Escherichia coli str. K-12 substr. MG1655 merged with RP_model_1_1 (brsynth/rptools), a genome-scale metabolic model of Escherichia coli K-12: subsystems with one or two reactions (part 2 of 4)
The model file names no subsystems; reactions are grouped by the subsystem or pathway that their identifiers have in BiGG, VMH, KEGG or MetaCyc, so a group may be only a fragment of its pathway.

seed:Leucine Degradation and HMG-CoA Metabolism/Leucine to IsovalerylCoA
1. R39997F27, EC 2.6.1.42, 2.6.1.6, 2.6.1.67
   4-methyl-2-oxopentanoate + L-glutamate -> L-leucine + 2-oxoglutarate  (cytoplasm)
   Genes: ILVE_ECOLI or TYRB_ECOLI

metacyc:CMP phosphorylation
1. R3B0400F0, EC 2.7.4.6
   CDP + ATP <-> CTP + ADP  (cytoplasm)
   Genes: KAD_ECOLI or NDK_ECOLI
2. RBC3CBF86, EC 2.7.4.14, 2.7.4.25
   CDP + ADP <-> ATP + CMP  (cytoplasm)
   Genes: KCY_ECOLI

metacyc:2-methylcitrate cycle I
1. R3B1017EE, EC 4.2.1.99
   2-methyl-cis-aconitate + H2O -> (2S,3R)-3-hydroxybutane-1,2,3-tricarboxylate  (cytoplasm)
   Genes: ACNB_ECOLI
2. RBBF437E1, EC 4.1.3.30
   (2S,3R)-3-hydroxybutane-1,2,3-tricarboxylate <-> pyruvate + succinate  (cytoplasm)
   Genes: PRPB_ECOLI

metacyc:2-methylcitrate cycle II
1. R3B1017EE, EC 4.2.1.99
   2-methyl-cis-aconitate + H2O -> (2S,3R)-3-hydroxybutane-1,2,3-tricarboxylate  (cytoplasm)
   Genes: ACNB_ECOLI
2. RBBF437E1, EC 4.1.3.30
   (2S,3R)-3-hydroxybutane-1,2,3-tricarboxylate <-> pyruvate + succinate  (cytoplasm)
   Genes: PRPB_ECOLI

metacyc:acetate formation from acetyl-CoA I
1. R3E60B554, EC 2.7.2.1, 2.7.2.15
   acetate + ATP <-> acetyl phosphate + ADP  (cytoplasm)
   Genes: ACKA_ECOLI or PURT_ECOLI or TDCD_ECOLI
2. REA1C9317, EC 2.3.1.8
   CoA + acetyl phosphate <-> acetyl-CoA + phosphate  (cytoplasm)
   Genes: EUTD_ECOLI or PTA_ECOLI

metacyc:methanogenesis from acetate
1. R3E60B554, EC 2.7.2.1, 2.7.2.15
   acetate + ATP <-> acetyl phosphate + ADP  (cytoplasm)
   Genes: ACKA_ECOLI or PURT_ECOLI or TDCD_ECOLI
2. REA1C9317, EC 2.3.1.8
   CoA + acetyl phosphate <-> acetyl-CoA + phosphate  (cytoplasm)
   Genes: EUTD_ECOLI or PTA_ECOLI

metacyc:ENTMULTI-RXN
1. R3E84BFF, EC 2.7.7.58
   H(+) + ATP + 2,3-dihydroxybenzoate -> diphosphate + 2,3-dihydroxybenzoyl 5'-adenylate  (cytoplasm)
   Genes: ENTE_ECOLI

metacyc:enterobactin biosynthesis
1. R3E84BFF, EC 2.7.7.58
   H(+) + ATP + 2,3-dihydroxybenzoate -> diphosphate + 2,3-dihydroxybenzoyl 5'-adenylate  (cytoplasm)
   Genes: ENTE_ECOLI

metacyc:vibriobactin biosynthesis
1. R3E84BFF, EC 2.7.7.58
   H(+) + ATP + 2,3-dihydroxybenzoate -> diphosphate + 2,3-dihydroxybenzoyl 5'-adenylate  (cytoplasm)
   Genes: ENTE_ECOLI

metacyc:dimethyl sulfide degradation II (oxidation)
1. R3E85BFCD, EC 1.14.14.34, 1.14.14.5
   methanesulfonate + FMNH2 + O2 -> 2 H(+) + sulfite + FMN + H2O + formaldehyde  (cytoplasm)
   Genes: SSUD_ECOLI

kegg:beta-Alanine metabolism
1. R3E8AF7E7, EC 1.2.1.-, 1.2.1.19, 1.2.1.3
   H2O + 4-aminobutanal + NAD(+) -> 2 H(+) + NADH + 4-aminobutanoate  (cytoplasm)
   Genes: ABDH_ECOLI
2. R7D04639E, EC 4.1.1.11, 4.1.1.15
   H(+) + L-aspartate -> CO2 + beta-alanine  (cytoplasm)
   Genes: PAND_ECOLI

metacyc:putrescine degradation I
1. RCAF4B249, EC 2.6.1.29, 2.6.1.82
   putrescine + 2-oxoglutarate -> 4-aminobutanal + L-glutamate  (cytoplasm)
   Genes: PAT_ECOLI
2. R3E8AF7E7, EC 1.2.1.-, 1.2.1.19, 1.2.1.3
   H2O + 4-aminobutanal + NAD(+) -> 2 H(+) + NADH + 4-aminobutanoate  (cytoplasm)
   Genes: ABDH_ECOLI

metacyc:putrescine degradation IV
1. R3E8AF7E7, EC 1.2.1.-, 1.2.1.19, 1.2.1.3
   H2O + 4-aminobutanal + NAD(+) -> 2 H(+) + NADH + 4-aminobutanoate  (cytoplasm)
   Genes: ABDH_ECOLI

metacyc:putrescine degradation V
1. R3E8AF7E7, EC 1.2.1.-, 1.2.1.19, 1.2.1.3
   H2O + 4-aminobutanal + NAD(+) -> 2 H(+) + NADH + 4-aminobutanoate  (cytoplasm)
   Genes: ABDH_ECOLI

metacyc:S-methyl-5-thio-alpha-D-ribose 1-phosphate degradation
1. RF3F26333, EC 5.3.1.23
   S-methyl-5-thio-alpha-D-ribose 1-phosphate <-> S-methyl-5-thio-D-ribulose 1-phosphate  (cytoplasm)
2. R3FB0DC23, EC 4.2.1.109
   S-methyl-5-thio-D-ribulose 1-phosphate -> 5-(methylthio)-2,3-dioxopentyl phosphate + H2O  (cytoplasm)

metacyc:NAD phosphorylation and dephosphorylation
1. R3FB7A5C0, EC 2.7.1.23
   ATP + NAD(+) -> H(+) + NADP(+) + ADP  (cytoplasm)
   Genes: NADK_ECOLI
2. R94D814CE, EC 3.1.3.-, 3.1.3.1, 3.1.3.2
   H2O + NADP(+) -> NAD(+) + phosphate  (cytoplasm)

metacyc:NAD phosphorylation and transhydrogenation
1. R3FB7A5C0, EC 2.7.1.23
   ATP + NAD(+) -> H(+) + NADP(+) + ADP  (cytoplasm)
   Genes: NADK_ECOLI

metacyc:NAD/NADP-NADH/NADPH mitochondrial interconversion (yeast)
1. R3FB7A5C0, EC 2.7.1.23
   ATP + NAD(+) -> H(+) + NADP(+) + ADP  (cytoplasm)
   Genes: NADK_ECOLI

metacyc:D-galactosamine and N-acetyl-D-galactosamine degradation
1. R408A2A8E, EC 2.7.1.11, 2.7.1.144, 2.7.1.56
   ATP + D-tagatofuranose 6-phosphate -> H(+) + D-tagatofuranose 1,6-bisphosphate + ADP  (cytoplasm)
   Genes: PFKA_ECOLI
2. RBFB0CB66, EC 4.1.2.40
   D-tagatofuranose 1,6-bisphosphate <-> D-glyceraldehyde 3-phosphate + dihydroxyacetone phosphate  (cytoplasm)
   Genes: (GATY_ECOLI and GATZ_ECOLI) or (KBAY_ECOLI and KBAZ_ECOLI)

metacyc:N-acetyl-D-galactosamine degradation
1. R408A2A8E, EC 2.7.1.11, 2.7.1.144, 2.7.1.56
   ATP + D-tagatofuranose 6-phosphate -> H(+) + D-tagatofuranose 1,6-bisphosphate + ADP  (cytoplasm)
   Genes: PFKA_ECOLI
2. RBFB0CB66, EC 4.1.2.40
   D-tagatofuranose 1,6-bisphosphate <-> D-glyceraldehyde 3-phosphate + dihydroxyacetone phosphate  (cytoplasm)
   Genes: (GATY_ECOLI and GATZ_ECOLI) or (KBAY_ECOLI and KBAZ_ECOLI)

metacyc:galactitol degradation
1. R408A2A8E, EC 2.7.1.11, 2.7.1.144, 2.7.1.56
   ATP + D-tagatofuranose 6-phosphate -> H(+) + D-tagatofuranose 1,6-bisphosphate + ADP  (cytoplasm)
   Genes: PFKA_ECOLI
2. RBFB0CB66, EC 4.1.2.40
   D-tagatofuranose 1,6-bisphosphate <-> D-glyceraldehyde 3-phosphate + dihydroxyacetone phosphate  (cytoplasm)
   Genes: (GATY_ECOLI and GATZ_ECOLI) or (KBAY_ECOLI and KBAZ_ECOLI)

metacyc:lactose and galactose degradation I
1. R408A2A8E, EC 2.7.1.11, 2.7.1.144, 2.7.1.56
   ATP + D-tagatofuranose 6-phosphate -> H(+) + D-tagatofuranose 1,6-bisphosphate + ADP  (cytoplasm)
   Genes: PFKA_ECOLI
2. RBFB0CB66, EC 4.1.2.40
   D-tagatofuranose 1,6-bisphosphate <-> D-glyceraldehyde 3-phosphate + dihydroxyacetone phosphate  (cytoplasm)
   Genes: (GATY_ECOLI and GATZ_ECOLI) or (KBAY_ECOLI and KBAZ_ECOLI)

metacyc:penicillin G and penicillin V biosynthesis
1. R42F7A6B0, EC 6.2.1.30
   CoA + ATP + phenylacetate -> diphosphate + AMP + phenylacetyl-CoA  (cytoplasm)
   Genes: PAAK_ECOLI

metacyc:phenylacetate degradation I (aerobic)
1. R42F7A6B0, EC 6.2.1.30
   CoA + ATP + phenylacetate -> diphosphate + AMP + phenylacetyl-CoA  (cytoplasm)
   Genes: PAAK_ECOLI

metacyc:phenylacetate degradation II (anaerobic)
1. R42F7A6B0, EC 6.2.1.30
   CoA + ATP + phenylacetate -> diphosphate + AMP + phenylacetyl-CoA  (cytoplasm)
   Genes: PAAK_ECOLI

metacyc:menaquinol-8 biosynthesis
1. R4329390E, EC 2.1.1.163
   S-adenosyl-L-methionine + 2-demethylmenaquinol-8 -> H(+) + S-adenosyl-L-homocysteine + menaquinol-8  (cytoplasm)
   Genes: UBIE_ECOLI

kegg:Synthesis and degradation of ketone bodies
1. R43732CB3_1, EC 2.3.1.9
   CoA + acetoacetyl-CoA <-> 2 acetyl-CoA  (cytoplasm)
   Genes: ATOB_ECOLI
2. R43732CB3_2, EC 2.3.1.9
   CoA + acetoacetyl-CoA -> 2 acetyl-CoA  (cytoplasm)
   Genes: FADA_ECOLI or FADI_ECOLI

metacyc:ethylmalonyl-CoA pathway
1. R43732CB3_1, EC 2.3.1.9
   CoA + acetoacetyl-CoA <-> 2 acetyl-CoA  (cytoplasm)
   Genes: ATOB_ECOLI
2. R43732CB3_2, EC 2.3.1.9
   CoA + acetoacetyl-CoA -> 2 acetyl-CoA  (cytoplasm)
   Genes: FADA_ECOLI or FADI_ECOLI

metacyc:isopropanol biosynthesis (engineered)
1. R43732CB3_1, EC 2.3.1.9
   CoA + acetoacetyl-CoA <-> 2 acetyl-CoA  (cytoplasm)
   Genes: ATOB_ECOLI
2. R43732CB3_2, EC 2.3.1.9
   CoA + acetoacetyl-CoA -> 2 acetyl-CoA  (cytoplasm)
   Genes: FADA_ECOLI or FADI_ECOLI

metacyc:ketogenesis
1. R43732CB3_1, EC 2.3.1.9
   CoA + acetoacetyl-CoA <-> 2 acetyl-CoA  (cytoplasm)
   Genes: ATOB_ECOLI
2. R43732CB3_2, EC 2.3.1.9
   CoA + acetoacetyl-CoA -> 2 acetyl-CoA  (cytoplasm)
   Genes: FADA_ECOLI or FADI_ECOLI

metacyc:ketolysis
1. R43732CB3_1, EC 2.3.1.9
   CoA + acetoacetyl-CoA <-> 2 acetyl-CoA  (cytoplasm)
   Genes: ATOB_ECOLI
2. R43732CB3_2, EC 2.3.1.9
   CoA + acetoacetyl-CoA -> 2 acetyl-CoA  (cytoplasm)
   Genes: FADA_ECOLI or FADI_ECOLI

metacyc:polyhydroxybutanoate biosynthesis
1. R43732CB3_1, EC 2.3.1.9
   CoA + acetoacetyl-CoA <-> 2 acetyl-CoA  (cytoplasm)
   Genes: ATOB_ECOLI
2. R43732CB3_2, EC 2.3.1.9
   CoA + acetoacetyl-CoA -> 2 acetyl-CoA  (cytoplasm)
   Genes: FADA_ECOLI or FADI_ECOLI

metacyc:adenine and adenosine salvage I
1. R44757C01, EC 2.4.2.1
   adenine + alpha-D-ribose 1-phosphate <-> adenosine + phosphate  (cytoplasm)
   Genes: DEOD_ECOLI
2. RCB51EE07, EC 2.4.2.7, 2.4.2.8
   adenine + 5-phospho-alpha-D-ribose 1-diphosphate -> diphosphate + AMP  (cytoplasm)
   Genes: APT_ECOLI

Respiration
1. R45CCBC43
   diphosphate + ATP <-> H(+) + triphosphate + ADP  (cytoplasm)
   Genes: PPK_ECOLI
2. R478E753B
   diphosphate + ADP <-> ATP + phosphate  (cytoplasm)
   Genes: PPK_ECOLI

metacyc:3,8-divinyl-chlorophyllide a biosynthesis I (aerobic, light-dependent)
1. R4799A1CC, EC 4.1.1.37
   4 H(+) + uroporphyrinogen III -> 4 CO2 + coproporphyrinogen III  (cytoplasm)
   Genes: DCUP_ECOLI
2. RE7CA1416, EC 1.3.3.3
   2 H(+) + O2 + coproporphyrinogen III -> 2 CO2 + 2 H2O + protoporphyrinogen IX  (cytoplasm)
   Genes: HEM6_ECOLI

metacyc:3,8-divinyl-chlorophyllide a biosynthesis II (anaerobic)
1. R4799A1CC, EC 4.1.1.37
   4 H(+) + uroporphyrinogen III -> 4 CO2 + coproporphyrinogen III  (cytoplasm)
   Genes: DCUP_ECOLI
2. R8C29940F, EC 1.3.98.3, 1.3.99.22
   2 S-adenosyl-L-methionine + coproporphyrinogen III -> 2 CO2 + 2 5'-deoxyadenosine + protoporphyrinogen IX + 2 L-methionine  (cytoplasm)
   Genes: HEMN_ECOLI

metacyc:3,8-divinyl-chlorophyllide a biosynthesis III (aerobic, light independent)
1. R4799A1CC, EC 4.1.1.37
   4 H(+) + uroporphyrinogen III -> 4 CO2 + coproporphyrinogen III  (cytoplasm)
   Genes: DCUP_ECOLI
2. RE7CA1416, EC 1.3.3.3
   2 H(+) + O2 + coproporphyrinogen III -> 2 CO2 + 2 H2O + protoporphyrinogen IX  (cytoplasm)
   Genes: HEM6_ECOLI

metacyc:heme biosynthesis IV (Gram-positive bacteria)
1. R4799A1CC, EC 4.1.1.37
   4 H(+) + uroporphyrinogen III -> 4 CO2 + coproporphyrinogen III  (cytoplasm)
   Genes: DCUP_ECOLI

metacyc:ADP-L-glycero-beta-D-manno-heptose biosynthesis
1. R47C5746, EC 5.1.3.20
   ADP-D-glycero-beta-D-manno-heptose -> ADP-L-glycero-beta-D-manno-heptose  (cytoplasm)
   Genes: HLDD_ECOLI
2. RB0CC4454, EC 5.3.1.28
   D-sedoheptulose 7-phosphate -> D-glycero-D-manno-heptose 7-phosphate  (cytoplasm)
   Genes: GMHA_ECOLI

metacyc:adenosylcobalamin salvage from cobalamin
1. R486071C7, EC 2.5.1.17
   triphosphate + adenosylcob(III)alamin <-> ATP + cob(I)alamin  (cytoplasm)
   Genes: BTUR_ECOLI

seed:Maltose and Maltodextrin Utilization
1. R494A5390, EC 2.3.1.79
   CoA + Acetyl-maltose <-> maltose + acetyl-CoA  (cytoplasm)
   Genes: MAA_ECOLI

seed:Maltose and Maltodextrin Utilization/Maltose6P to Glucose and Glucose6P
1. R494A5390, EC 2.3.1.79
   CoA + Acetyl-maltose <-> maltose + acetyl-CoA  (cytoplasm)
   Genes: MAA_ECOLI

seed:Maltose and Maltodextrin Utilization/Maltose to Glucose
1. R494A5390, EC 2.3.1.79
   CoA + Acetyl-maltose <-> maltose + acetyl-CoA  (cytoplasm)
   Genes: MAA_ECOLI

seed:Maltose and Maltodextrin Utilization/Maltose to Glucose and Glucose6P
1. R494A5390, EC 2.3.1.79
   CoA + Acetyl-maltose <-> maltose + acetyl-CoA  (cytoplasm)
   Genes: MAA_ECOLI

metacyc:UTP and CTP dephosphorylation II
1. R499438FB, EC 6.3.4.2
   UTP + H2O + ATP + L-glutamine -> 2 H(+) + CTP + ADP + L-glutamate + phosphate  (cytoplasm)
   Genes: PYRG_ECOLI

Alternate Carbon
1. R4B68DAC6, EC 5.3.3.7
   trans-aconitate <-> cis-aconitate  (cytoplasm)
   Genes: none (spontaneous)
2. R6DD396F0, EC 2.1.1.144
   trans-aconitate + S-adenosyl-L-methionine -> S-adenosyl-L-homocysteine + (2E)-3-(methoxycarbonyl)pent-2-enedioate(2-)  (cytoplasm)
   Genes: TAM_ECOLI

metacyc:purine deoxyribonucleosides degradation I
1. R4BA51054, EC 3.5.4.4
   H(+) + H2O + 2'-deoxyadenosine -> NH4(+) + 2'-deoxyinosine  (cytoplasm)
   Genes: ADD_ECOLI

metacyc:purine deoxyribonucleosides degradation II
1. R4BA51054, EC 3.5.4.4
   H(+) + H2O + 2'-deoxyadenosine -> NH4(+) + 2'-deoxyinosine  (cytoplasm)
   Genes: ADD_ECOLI

metacyc:pyrimidine nucleobases salvage II
1. R4CA6511B, EC 3.5.4.1
   H(+) + H2O + cytosine -> NH4(+) + uracil  (cytoplasm)
   Genes: CODA_ECOLI

metacyc:pyrimidine ribonucleosides salvage III
1. R9D786FE4, EC 3.2.2.3, 3.2.2.8
   H2O + cytidine -> D-ribose + cytosine  (cytoplasm)
   Genes: RIHA_ECOLI or RIHB_ECOLI or RIHC_ECOLI
2. R4CA6511B, EC 3.5.4.1
   H(+) + H2O + cytosine -> NH4(+) + uracil  (cytoplasm)
   Genes: CODA_ECOLI

metacyc:mono-trans, poly-cis decaprenyl phosphate biosynthesis
1. R4D22A370, EC 5.3.3.2
   dimethylallyl diphosphate <-> isopentenyl diphosphate  (cytoplasm)
   Genes: IDI_ECOLI
2. RBCEFD4FC, EC 2.5.1.1
   dimethylallyl diphosphate + isopentenyl diphosphate -> (2E)-geranyl diphosphate + diphosphate  (cytoplasm)
   Genes: ISPA_ECOLI

Redox Metabolism
1. R4D6D657A
   4 H(+) [cytoplasm] + 2 menaquinol-8 [cytoplasm] + O2 [cytoplasm] -> 4 H(+) [periplasmic space] + 2 H2O [cytoplasm] + 2 menaquinone-8 [cytoplasm]
   Genes: APPB_ECOLI and APPC_ECOLI

Biomass and maintenance functions
1. biomass
   0.003158 molybdate [cytoplasm] + 0.007106 Fe(2+) [cytoplasm] + 0.2211 L-proline [cytoplasm] + 0.000576 CoA [cytoplasm] + 0.1441 UTP [cytoplasm] + 0.004737 Ca(2+) [cytoplasm] + 0.09474 L-histidine [cytoplasm] + 0.4505 L-leucine [cytoplasm] + 0.2537 L-threonine [cytoplasm] + 0.2411 L-asparagine [cytoplasm] + 0.003158 Zn(2+) [cytoplasm] + 0.011843 NH4(+) [cytoplasm] + 0.000223 S-adenosyl-L-methionine [cytoplasm] + 0.000223 pyridoxal 5'-phosphate [cytoplasm] + 0.000223 3-(all-trans-octaprenyl)benzene-1,2-diol [cytoplasm] + 0.000223 (6R)-5,10-methylenetetrahydrofolate [cytoplasm] + 0.007106 Fe(3+) [cytoplasm] + 0.4232 L-valine [cytoplasm] + 54.462 H2O [cytoplasm] + 0.003158 Mn(2+) [cytoplasm] + 0.2905 L-isoleucine [cytoplasm] + 0.000223 (6S)-10-formyltetrahydrofolate [cytoplasm] + 0.000223 heme b [cytoplasm] + 0.000223 thiamine diphosphate [cytoplasm] + 0.000223 riboflavin [cytoplasm] + 0.02617 dATP [cytoplasm] + 0.6126 glycine [cytoplasm] + 59.984 ATP [cytoplasm] + 0.5137 L-alanine [cytoplasm] + 0.04148 1,2-dihexadecanoyl-sn-glycero-3-phosphoethanolamine [periplasmic space] + 0.02233 1,2-dihexadecanoyl-sn-glycero-3-phosphoethanolamine [cytoplasm] + 0.000223 FAD [cytoplasm] + 0.02702 dGTP [cytoplasm] + 0.02702 dCTP [cytoplasm] + 0.2632 L-glutamine [cytoplasm] + 0.02617 dTTP [cytoplasm] + 0.2411 L-aspartate [cytoplasm] + 0.004737 chloride [cytoplasm] + 0.000447 NADP(+) [cytoplasm] + 5.5e-05 all-trans-undecaprenyl diphosphate [cytoplasm] + 0.2151 GTP [cytoplasm] + 0.2158 L-serine [cytoplasm] + 0.09158 L-cysteine [cytoplasm] + 0.003948 sulfate [cytoplasm] + 0.1537 L-methionine [cytoplasm] + 0.1335 CTP [cytoplasm] + 0.003158 Cu(2+) [cytoplasm] + 0.007895 Mg(2+) [cytoplasm] + 0.2958 L-arginine [cytoplasm] + 0.04889 1,2-di-(9Z-hexadecenoyl)-sn-glycero-3-phosphoethanolamine [periplasmic space] + 0.02632 1,2-di-(9Z-hexadecenoyl)-sn-glycero-3-phosphoethanolamine [cytoplasm] + 0.1379 L-tyrosine [cytoplasm] + 0.3432 L-lysine [cytoplasm] + 0.000223 (6S)-5,6,7,8-tetrahydrofolate [cytoplasm] + 0.001831 NAD(+) [cytoplasm] + 0.000223 siroheme [cytoplasm] + 0.01945 alpha-Kdo-(2->4)-alpha-Kdo-(2->6)-lipid IVA [extracellular region] + 0.01389 two disacharide linked murein units, pentapeptide crosslinked tetrapeptide (A2pm->D-ala) (middle of chain) [periplasmic space] + 0.2632 L-glutamate [cytoplasm] + 0.003158 Co(2+) [cytoplasm] + 0.05684 L-tryptophan [cytoplasm] + 0.1776 K(+) [cytoplasm] + 0.1759 L-phenylalanine [cytoplasm] -> Biomass [cytoplasm] + 59.81 H(+) [cytoplasm] + 0.7739 diphosphate [cytoplasm] + 59.81 ADP [cytoplasm] + 59.806 phosphate [cytoplasm]

metacyc:methyl phomopsenoate biosynthesis
1. R4E5FD3D5, EC 2.5.1.10
   (2E)-geranyl diphosphate + isopentenyl diphosphate -> diphosphate + (2E,6E)-farnesyl diphosphate  (cytoplasm)
   Genes: ISPA_ECOLI

metacyc:stellatic acid biosynthesis
1. RBCEFD4FC, EC 2.5.1.1
   dimethylallyl diphosphate + isopentenyl diphosphate -> (2E)-geranyl diphosphate + diphosphate  (cytoplasm)
   Genes: ISPA_ECOLI
2. R4E5FD3D5, EC 2.5.1.10
   (2E)-geranyl diphosphate + isopentenyl diphosphate -> diphosphate + (2E,6E)-farnesyl diphosphate  (cytoplasm)
   Genes: ISPA_ECOLI

metacyc:thiamine salvage I
1. R4F4970AB, EC 2.7.1.89
   ATP + thiamine -> H(+) + thiamine phosphate + ADP  (cytoplasm)
   Genes: THIK_ECOLI
2. R5660F446, EC 2.7.4.16
   ATP + thiamine phosphate -> thiamine diphosphate + ADP  (cytoplasm)
   Genes: THIL_ECOLI

kegg:Biosynthesis of type II polyketide products
1. R5059428E, EC 1.5.1.-, 1.5.1.36, 1.5.1.39, 1.5.1.41, 1.5.1.42
   2 H(+) + NADH + FMN -> FMNH2 + NAD(+)  (cytoplasm)
   Genes: FRE_ECOLI or SSUE_ECOLI

metacyc:bacterial bioluminescence
1. R5059428E, EC 1.5.1.-, 1.5.1.36, 1.5.1.39, 1.5.1.41, 1.5.1.42
   2 H(+) + NADH + FMN -> FMNH2 + NAD(+)  (cytoplasm)
   Genes: FRE_ECOLI or SSUE_ECOLI
2. R77CA67D2, EC 1.5.1.-, 1.5.1.38, 1.5.1.39
   2 H(+) + FMN + NADPH -> FMNH2 + NADP(+)  (cytoplasm)
   Genes: (CYSI_ECOLI and CYSJ_ECOLI) or FRE_ECOLI or SSUE_ECOLI

metacyc:glutathione-glutaredoxin redox reactions
1. R50B943CA, EC 1.8.1.7
   H(+) + glutathione disulfide + NADPH <-> NADP(+) + 2 glutathione  (cytoplasm)
   Genes: GSHR_ECOLI

metacyc:glutathione-peroxide redox reactions
1. R50B943CA, EC 1.8.1.7
   H(+) + glutathione disulfide + NADPH <-> NADP(+) + 2 glutathione  (cytoplasm)
   Genes: GSHR_ECOLI

seed:Glutathione Redox Metabolism
1. R50B943CA, EC 1.8.1.7
   H(+) + glutathione disulfide + NADPH <-> NADP(+) + 2 glutathione  (cytoplasm)
   Genes: GSHR_ECOLI
2. R6D5B2F8E, EC 3.4.19.13
   H2O + glutathione -> L-cysteinylglycine + L-glutamate  (periplasmic space)
   Genes: GGT_ECOLI

seed:Glutathione Redox Metabolism/Glutamate and Cysteine and Glycine to Glutathione
1. R50B943CA, EC 1.8.1.7
   H(+) + glutathione disulfide + NADPH <-> NADP(+) + 2 glutathione  (cytoplasm)
   Genes: GSHR_ECOLI
2. R6D5B2F8E, EC 3.4.19.13
   H2O + glutathione -> L-cysteinylglycine + L-glutamate  (periplasmic space)
   Genes: GGT_ECOLI

seed:Glutathione Redox Metabolism/Glutathione disulfide to Glutathione
1. R50B943CA, EC 1.8.1.7
   H(+) + glutathione disulfide + NADPH <-> NADP(+) + 2 glutathione  (cytoplasm)
   Genes: GSHR_ECOLI
2. R6D5B2F8E, EC 3.4.19.13
   H2O + glutathione -> L-cysteinylglycine + L-glutamate  (periplasmic space)
   Genes: GGT_ECOLI

seed:Glutathione Redox Metabolism/H2O2 to H2O by Glutathione
1. R50B943CA, EC 1.8.1.7
   H(+) + glutathione disulfide + NADPH <-> NADP(+) + 2 glutathione  (cytoplasm)
   Genes: GSHR_ECOLI
2. R6D5B2F8E, EC 3.4.19.13
   H2O + glutathione -> L-cysteinylglycine + L-glutamate  (periplasmic space)
   Genes: GGT_ECOLI

metacyc:methylglyoxal degradation I
1. R52301C37, EC 3.1.2.6
   (R)-S-lactoylglutathione + H2O -> H(+) + (R)-lactate + glutathione  (cytoplasm)
   Genes: GLO2_ECOLI
2. RF191F672, EC 4.4.1.5
   2-oxopropanal + glutathione -> (R)-S-lactoylglutathione  (cytoplasm)
   Genes: LGUL_ECOLI

Alanine and Aspartate Metabolism
1. R535DB6A7, EC 1.4.99.1
   H(+) + D-alanine + H2O + FAD -> NH4(+) + pyruvate + FADH2  (cytoplasm)
   Genes: DADA_ECOLI
2. RF8DCB477, EC 6.1.1.7
   ATP + L-alanine + tRNA(Ala) -> diphosphate + AMP + Ala-tRNA(Ala)  (cytoplasm)
   Genes: SYA_ECOLI

metacyc:pyruvate fermentation to acetate VIII
1. R54100FB8, EC 1.2.1.-, 1.2.1.4, 1.2.1.5
   H2O + NADP(+) + acetaldehyde -> 2 H(+) + acetate + NADPH  (cytoplasm)
   Genes: ALDB_ECOLI

metacyc:adenine and adenosine salvage II
1. R54EE4D23, EC 3.2.2.1, 3.2.2.7, 3.2.2.8
   H2O + adenosine -> adenine + D-ribose  (cytoplasm)
   Genes: RIHC_ECOLI
2. RCB51EE07, EC 2.4.2.7, 2.4.2.8
   adenine + 5-phospho-alpha-D-ribose 1-diphosphate -> diphosphate + AMP  (cytoplasm)
   Genes: APT_ECOLI

metacyc:thiamine diphosphate biosynthesis I (E. coli)
1. R5660F446, EC 2.7.4.16
   ATP + thiamine phosphate -> thiamine diphosphate + ADP  (cytoplasm)
   Genes: THIL_ECOLI

metacyc:thiamine diphosphate biosynthesis II (Bacillus)
1. R5660F446, EC 2.7.4.16
   ATP + thiamine phosphate -> thiamine diphosphate + ADP  (cytoplasm)
   Genes: THIL_ECOLI

metacyc:taurine degradation IV
1. R56D079, EC 1.14.11.17
   2-oxoglutarate + taurine + O2 -> H(+) + sulfite + CO2 + aminoacetaldehyde + succinate  (cytoplasm)
   Genes: TAUD_ECOLI

metacyc:L-aspartate biosynthesis
1. R57BBA729, EC 2.6.1.1
   2-oxoglutarate + L-aspartate <-> oxaloacetate + L-glutamate  (cytoplasm)
   Genes: AAT_ECOLI

metacyc:L-aspartate degradation I
1. R57BBA729, EC 2.6.1.1
   2-oxoglutarate + L-aspartate <-> oxaloacetate + L-glutamate  (cytoplasm)
   Genes: AAT_ECOLI

metacyc:L-glutamate degradation II
1. R57BBA729, EC 2.6.1.1
   2-oxoglutarate + L-aspartate <-> oxaloacetate + L-glutamate  (cytoplasm)
   Genes: AAT_ECOLI
2. R90B66DB3, EC 4.3.1.1
   L-aspartate -> NH4(+) + fumarate  (cytoplasm)
   Genes: ASPA_ECOLI

metacyc:glycolate and glyoxylate degradation II
1. R59C3623B, EC 2.3.3.9
   H2O + acetyl-CoA + glyoxylate -> H(+) + CoA + (S)-malate  (cytoplasm)
   Genes: MASY_ECOLI or MASZ_ECOLI

metacyc:adenosylcobalamin biosynthesis from cobyrinate a,c-diamide I
1. R5B05460D, EC 2.7.7.62
   H(+) + GTP + adenosylcob(III)inamide phosphate -> diphosphate + adenosylcob(III)inamide-GDP  (cytoplasm)
   Genes: COBU_ECOLI
2. RBC409419, EC 2.4.2.21
   5,6-dimethylbenzimidazole + nicotinate beta-D-ribonucleotide -> H(+) + alpha-ribazole 5'-phosphate + nicotinate  (cytoplasm)
   Genes: COBT_ECOLI

metacyc:fucose degradation
1. R5B93D023, EC 2.7.1.51
   L-fuculose + ATP -> H(+) + L-fuculose 1-phosphate + ADP  (cytoplasm)
   Genes: FUCK_ECOLI
2. R82ECF8A, EC 4.1.2.17
   L-fuculose 1-phosphate <-> (S)-lactaldehyde + dihydroxyacetone phosphate  (cytoplasm)
   Genes: FUCA_ECOLI or OTNC_ECOLI

metacyc:CO2 fixation into oxaloacetate (anaplerotic)
1. R5C2F31DB, EC 4.2.1.1
   CO2 + H2O <-> H(+) + hydrogencarbonate  (cytoplasm)
   Genes: CAN_ECOLI or CYNT_ECOLI

metacyc:cyanate degradation
1. R5C2F31DB, EC 4.2.1.1
   CO2 + H2O <-> H(+) + hydrogencarbonate  (cytoplasm)
   Genes: CAN_ECOLI or CYNT_ECOLI

seed:Cyanate hydrolysis
1. R5C2F31DB, EC 4.2.1.1
   CO2 + H2O <-> H(+) + hydrogencarbonate  (cytoplasm)
   Genes: CAN_ECOLI or CYNT_ECOLI

seed:Cyanate hydrolysis/Cyanate to Ammonia
1. R5C2F31DB, EC 4.2.1.1
   CO2 + H2O <-> H(+) + hydrogencarbonate  (cytoplasm)
   Genes: CAN_ECOLI or CYNT_ECOLI

metacyc:NAD biosynthesis from 2-amino-3-carboxymuconate semialdehyde
1. R5C5A25C0, EC 2.4.2.19
   2 H(+) + quinolinate + 5-phospho-alpha-D-ribose 1-diphosphate -> diphosphate + CO2 + nicotinate beta-D-ribonucleotide  (cytoplasm)
   Genes: NADC_ECOLI
2. RF1991C64, EC 2.7.7.1, 2.7.7.18
   diphosphate + deamido-NAD(+) <-> H(+) + nicotinate beta-D-ribonucleotide + ATP  (cytoplasm)
   Genes: NADD_ECOLI

metacyc:sulfate reduction III (assimilatory)
1. R5CD85618, EC 1.8.1.2
   4 H(+) + sulfite + 3 NADPH -> 3 H2O + 3 NADP(+) + hydrogen sulfide  (cytoplasm)
   Genes: CYSI_ECOLI and CYSJ_ECOLI

metacyc:NAD salvage pathway III
1. R94D814CE, EC 3.1.3.-, 3.1.3.1, 3.1.3.2
   H2O + NADP(+) -> NAD(+) + phosphate  (cytoplasm)
2. R5DC2DBC2, EC 3.6.1.22, 3.6.1.9
   H2O + NAD(+) -> 2 H(+) + AMP + beta-nicotinamide D-ribonucleotide  (cytoplasm)
   Genes: DNLJ_ECOLI or NUDC_ECOLI

metacyc:phenylethanol biosynthesis
1. R5EDA9634, EC 1.4.3.21, 1.4.3.22, 1.4.3.4, 1.4.3.6
   H2O + O2 + phenylethylamine -> NH4(+) + H2O2 + phenylacetaldehyde  (periplasmic space)
   Genes: AMO_ECOLI

metacyc:phenylethylamine degradation I
1. R5EDA9634, EC 1.4.3.21, 1.4.3.22, 1.4.3.4, 1.4.3.6
   H2O + O2 + phenylethylamine -> NH4(+) + H2O2 + phenylacetaldehyde  (periplasmic space)
   Genes: AMO_ECOLI
2. RB5E8DBD, EC 1.2.1.39, 1.2.1.5
   H2O + phenylacetaldehyde + NAD(+) -> 2 H(+) + NADH + phenylacetate  (cytoplasm)
   Genes: FEAB_ECOLI

kegg:Novobiocin biosynthesis
1. R5EDF42A7, EC 1.3.1.12
   prephenate + NAD(+) -> NADH + CO2 + 3-(4-hydroxyphenyl)pyruvate  (cytoplasm)
   Genes: TYRA_ECOLI
2. R7F0E3AF7, EC 2.6.1.1, 2.6.1.5, 2.6.1.57, 2.6.1.9
   3-(4-hydroxyphenyl)pyruvate + L-glutamate <-> 2-oxoglutarate + L-tyrosine  (cytoplasm)
   Genes: AAT_ECOLI or TYRB_ECOLI

metacyc:3-dimethylallyl-4-hydroxybenzoate biosynthesis
1. R5EDF42A7, EC 1.3.1.12
   prephenate + NAD(+) -> NADH + CO2 + 3-(4-hydroxyphenyl)pyruvate  (cytoplasm)
   Genes: TYRA_ECOLI

metacyc:D-cycloserine biosynthesis
1. R5F46211E, EC 2.3.1.30
   CoA + O-acetyl-L-serine <-> acetyl-CoA + L-serine  (cytoplasm)
   Genes: CYSE_ECOLI

metacyc:L-cysteine biosynthesis I
1. R5F46211E, EC 2.3.1.30
   CoA + O-acetyl-L-serine <-> acetyl-CoA + L-serine  (cytoplasm)
   Genes: CYSE_ECOLI
2. RA0B9C5E6, EC 2.5.1.47, 2.5.1.65
   O-acetyl-L-serine + hydrogen sulfide -> acetate + L-cysteine  (cytoplasm)
   Genes: CYSK_ECOLI or CYSM_ECOLI

metacyc:seleno-amino acid biosynthesis
1. R5F46211E, EC 2.3.1.30
   CoA + O-acetyl-L-serine <-> acetyl-CoA + L-serine  (cytoplasm)
   Genes: CYSE_ECOLI

metacyc:D-sorbitol degradation II
1. R5F8D07AD, EC 1.1.1.140
   H(+) + NADH + D-fructose 6-phosphate <-> D-sorbitol 6-phosphate + NAD(+)  (cytoplasm)
   Genes: SRLD_ECOLI

metacyc:L-sorbose degradation
1. R5F8D07AD, EC 1.1.1.140
   H(+) + NADH + D-fructose 6-phosphate <-> D-sorbitol 6-phosphate + NAD(+)  (cytoplasm)
   Genes: SRLD_ECOLI

seed:D-Sorbitol(D-Glucitol) and L-Sorbose Utilization
1. R5F8D07AD, EC 1.1.1.140
   H(+) + NADH + D-fructose 6-phosphate <-> D-sorbitol 6-phosphate + NAD(+)  (cytoplasm)
   Genes: SRLD_ECOLI

seed:D-Sorbitol(D-Glucitol) and L-Sorbose Utilization/Sorbitol6P to Fructose6P
1. R5F8D07AD, EC 1.1.1.140
   H(+) + NADH + D-fructose 6-phosphate <-> D-sorbitol 6-phosphate + NAD(+)  (cytoplasm)
   Genes: SRLD_ECOLI

seed:D-Sorbitol(D-Glucitol) and L-Sorbose Utilization/Sorbose1P to Fructose6P
1. R5F8D07AD, EC 1.1.1.140
   H(+) + NADH + D-fructose 6-phosphate <-> D-sorbitol 6-phosphate + NAD(+)  (cytoplasm)
   Genes: SRLD_ECOLI

kegg:Dioxin degradation
1. RD7F35508, EC 4.1.2.n4, 4.1.3.39
   4-hydroxy-2-oxopentanoate -> pyruvate + acetaldehyde  (cytoplasm)
   Genes: HOA_ECOLI
2. R60B0BE3, EC 1.2.1.10
   CoA + acetaldehyde + NAD(+) <-> H(+) + NADH + acetyl-CoA  (cytoplasm)
   Genes: ACDH_ECOLI or ADHE_ECOLI

kegg:Xylene degradation
1. RD7F35508, EC 4.1.2.n4, 4.1.3.39
   4-hydroxy-2-oxopentanoate -> pyruvate + acetaldehyde  (cytoplasm)
   Genes: HOA_ECOLI
2. R60B0BE3, EC 1.2.1.10
   CoA + acetaldehyde + NAD(+) <-> H(+) + NADH + acetyl-CoA  (cytoplasm)
   Genes: ACDH_ECOLI or ADHE_ECOLI

metacyc:2'-deoxy-alpha-D-ribose 1-phosphate degradation
1. R63816F84, EC 4.1.2.4
   2-deoxy-D-ribose 5-phosphate -> D-glyceraldehyde 3-phosphate + acetaldehyde  (cytoplasm)
   Genes: DEOC_ECOLI
2. R60B0BE3, EC 1.2.1.10
   CoA + acetaldehyde + NAD(+) <-> H(+) + NADH + acetyl-CoA  (cytoplasm)
   Genes: ACDH_ECOLI or ADHE_ECOLI

metacyc:2-aminoethylphosphonate degradation I
1. R60B0BE3, EC 1.2.1.10
   CoA + acetaldehyde + NAD(+) <-> H(+) + NADH + acetyl-CoA  (cytoplasm)
   Genes: ACDH_ECOLI or ADHE_ECOLI

metacyc:2-oxopentenoate degradation
1. R60B0BE3, EC 1.2.1.10
   CoA + acetaldehyde + NAD(+) <-> H(+) + NADH + acetyl-CoA  (cytoplasm)
   Genes: ACDH_ECOLI or ADHE_ECOLI

metacyc:ethanol degradation I
1. R7440BED0, EC 1.1.1.1, 1.1.1.71
   H(+) + NADH + acetaldehyde <-> ethanol + NAD(+)  (cytoplasm)
   Genes: ADHE_ECOLI or ADHP_ECOLI or FRMA_ECOLI
2. R60B0BE3, EC 1.2.1.10
   CoA + acetaldehyde + NAD(+) <-> H(+) + NADH + acetyl-CoA  (cytoplasm)
   Genes: ACDH_ECOLI or ADHE_ECOLI

metacyc:pyruvate fermentation to ethanol III
1. R7440BED0, EC 1.1.1.1, 1.1.1.71
   H(+) + NADH + acetaldehyde <-> ethanol + NAD(+)  (cytoplasm)
   Genes: ADHE_ECOLI or ADHP_ECOLI or FRMA_ECOLI
2. R60B0BE3, EC 1.2.1.10
   CoA + acetaldehyde + NAD(+) <-> H(+) + NADH + acetyl-CoA  (cytoplasm)
   Genes: ACDH_ECOLI or ADHE_ECOLI

metacyc:triethylamine degradation
1. R60B0BE3, EC 1.2.1.10
   CoA + acetaldehyde + NAD(+) <-> H(+) + NADH + acetyl-CoA  (cytoplasm)
   Genes: ACDH_ECOLI or ADHE_ECOLI

metacyc:L-cysteine degradation III
1. R61E56333, EC 2.8.1.2
   3-mercaptopyruvate + hydrogen cyanide -> H(+) + pyruvate + thiocyanate  (cytoplasm)
   Genes: THTM_ECOLI

metacyc:xanthine and xanthosine salvage
1. R62A6333, EC 2.4.2.22
   xanthine + 5-phospho-alpha-D-ribose 1-diphosphate -> diphosphate + XMP  (cytoplasm)
   Genes: XGPT_ECOLI
2. RB5189393, EC 2.4.2.-, 2.4.2.1
   xanthine + alpha-D-ribose 1-phosphate <-> xanthosine + phosphate  (cytoplasm)
   Genes: XAPA_ECOLI

metacyc:RXN-13158
1. R632A298A, EC 1.1.1.85
   NAD(+) + (2R,3S)-3-isopropylmalate -> H(+) + NADH + (2S)-2-isopropyl-3-oxosuccinate  (cytoplasm)
   Genes: LEU3_ECOLI
2. R8F26F3B4, EC 1.1.1.85
   H(+) + (2S)-2-isopropyl-3-oxosuccinate -> CO2 + 4-methyl-2-oxopentanoate  (cytoplasm)
   Genes: LEU3_ECOLI

kegg:Neomycin, kanamycin and gentamicin biosynthesis
1. R63B5848B, EC 2.7.1.1, 2.7.1.2
   ATP + D-glucose -> H(+) + D-glucopyranose 6-phosphate + ADP  (cytoplasm)
   Genes: GLK_ECOLI

metacyc:arsenate detoxification II (glutaredoxin)
1. R6511FB41, EC 3.6.3.16
   H2O [cytoplasm] + ATP [cytoplasm] + arsenite [cytoplasm] -> H(+) [cytoplasm] + arsenite [periplasmic space] + ADP [cytoplasm] + phosphate [cytoplasm]
   Genes: ARSB_ECOLI

metacyc:hypotaurine degradation
1. R65796506, EC 1.2.1.3, 1.2.1.5
   H2O + acetaldehyde + NAD(+) -> 2 H(+) + NADH + acetate  (cytoplasm)
   Genes: PUUC_ECOLI

seed:Proline, 4-hydroxyproline uptake and utilization
1. RF471B1E2
   L-glutamate 5-semialdehyde -> H(+) + 1-pyrroline-5-carboxylate + H2O  (cytoplasm)
   Genes: none (spontaneous)
2. R65B6F499, EC 1.5.1.12
   1-pyrroline-5-carboxylate + 2 H2O + NAD(+) -> H(+) + NADH + L-glutamate  (cytoplasm)
   Genes: PUTA_ECOLI

seed:Proline, 4-hydroxyproline uptake and utilization/Dioxopentanoate to Oxoglutarate
1. R65B6F499, EC 1.5.1.12
   1-pyrroline-5-carboxylate + 2 H2O + NAD(+) -> H(+) + NADH + L-glutamate  (cytoplasm)
   Genes: PUTA_ECOLI

seed:Proline, 4-hydroxyproline uptake and utilization/Hydroxyproline to Dioxopentanoate
1. R65B6F499, EC 1.5.1.12
   1-pyrroline-5-carboxylate + 2 H2O + NAD(+) -> H(+) + NADH + L-glutamate  (cytoplasm)
   Genes: PUTA_ECOLI

seed:Proline, 4-hydroxyproline uptake and utilization/Proline to Aminopentanoate
1. R65B6F499, EC 1.5.1.12
   1-pyrroline-5-carboxylate + 2 H2O + NAD(+) -> H(+) + NADH + L-glutamate  (cytoplasm)
   Genes: PUTA_ECOLI

seed:Proline, 4-hydroxyproline uptake and utilization/Proline to Glutamate
1. RF471B1E2
   L-glutamate 5-semialdehyde -> H(+) + 1-pyrroline-5-carboxylate + H2O  (cytoplasm)
   Genes: none (spontaneous)
2. R65B6F499, EC 1.5.1.12
   1-pyrroline-5-carboxylate + 2 H2O + NAD(+) -> H(+) + NADH + L-glutamate  (cytoplasm)
   Genes: PUTA_ECOLI

seed:Proline, 4-hydroxyproline uptake and utilization/Proline to Hydroxyproline
1. R65B6F499, EC 1.5.1.12
   1-pyrroline-5-carboxylate + 2 H2O + NAD(+) -> H(+) + NADH + L-glutamate  (cytoplasm)
   Genes: PUTA_ECOLI

metacyc:gamma-glutamyl cycle
1. R661E3BB4, EC 3.4.11.1, 3.4.11.2, 3.4.11.23, 3.4.13.-, 3.4.13.18
   H2O + L-cysteinylglycine -> glycine + L-cysteine  (cytoplasm)
   Genes: AMPA_ECOLI or AMPN_ECOLI or PEPB_ECOLI or PEPD_ECOLI

metacyc:glutathione degradation (DUG pathway - yeast)
1. R661E3BB4, EC 3.4.11.1, 3.4.11.2, 3.4.11.23, 3.4.13.-, 3.4.13.18
   H2O + L-cysteinylglycine -> glycine + L-cysteine  (cytoplasm)
   Genes: AMPA_ECOLI or AMPN_ECOLI or PEPB_ECOLI or PEPD_ECOLI
2. R6D5B2F8E, EC 3.4.19.13
   H2O + glutathione -> L-cysteinylglycine + L-glutamate  (periplasmic space)
   Genes: GGT_ECOLI

metacyc:5,6-dimethylbenzimidazole biosynthesis I (aerobic)
1. R6828AD40, EC 2.7.1.26
   riboflavin + ATP -> H(+) + FMN + ADP  (cytoplasm)
   Genes: RIBF_ECOLI

metacyc:flavin biosynthesis IV (mammalian)
1. R6828AD40, EC 2.7.1.26
   riboflavin + ATP -> H(+) + FMN + ADP  (cytoplasm)
   Genes: RIBF_ECOLI
2. RBB942DF5, EC 2.7.7.2
   H(+) + FMN + ATP -> diphosphate + FAD  (cytoplasm)
   Genes: RIBF_ECOLI

metacyc:L-glucose degradation
1. R683A96DC, EC 4.1.2.21, 4.1.2.55
   pyruvate + D-glyceraldehyde 3-phosphate <-> 2-dehydro-3-deoxy-6-phospho-D-galactonate  (cytoplasm)
   Genes: DGOA_ECOLI
2. R939CAEEE, EC 2.7.1.178, 2.7.1.58
   2-dehydro-3-deoxy-D-galactonate + ATP -> H(+) + ADP + 2-dehydro-3-deoxy-6-phospho-D-galactonate  (cytoplasm)
   Genes: DGOK_ECOLI

metacyc:4-aminobenzoate biosynthesis
1. RF4F5126C, EC 2.6.1.85
   chorismate + L-glutamine -> 4-amino-4-deoxychorismate(1-) + L-glutamate  (cytoplasm)
   Genes: PABA_ECOLI and PABB_ECOLI
2. R6933A465, EC 4.1.3.38
   4-amino-4-deoxychorismate(1-) -> H(+) + pyruvate + 4-aminobenzoate  (cytoplasm)
   Genes: PABC_ECOLI

metacyc:phospholipid remodeling (phosphatidylethanolamine, yeast)
1. R6A7B179D, EC 3.1.4.2, 3.1.4.46
   H2O + sn-glycero-3-phosphoethanolamine -> H(+) + ethanolamine + sn-glycerol 3-phosphate  (cytoplasm)
   Genes: UGPQ_ECOLI
2. R89D4546B, EC 3.1.4.2, 3.1.4.46
   H2O + sn-glycero-3-phosphoethanolamine -> H(+) + ethanolamine + sn-glycerol 3-phosphate  (periplasmic space)
   Genes: GLPQ_ECOLI

metacyc:ketogluconate metabolism
1. R6BE54765, EC 1.1.1.215
   H(+) + 2-dehydro-D-gluconate + NADPH -> D-gluconate + NADP(+)  (cytoplasm)
   Genes: GHRB_ECOLI
2. RECCE5ED3, EC 1.1.1.215
   H(+) + NADPH + 2,5-didehydro-D-gluconate -> NADP(+) + 5-dehydro-D-gluconate  (cytoplasm)
   Genes: GHRB_ECOLI

metacyc:3,6-anhydro-alpha-L-galactopyranose degradation
1. R7358338A, EC 2.7.1.178, 2.7.1.45
   ATP + 2-dehydro-3-deoxy-D-gluconate -> H(+) + 2-dehydro-3-deoxy-6-phospho-D-gluconate + ADP  (cytoplasm)
   Genes: KDGK_ECOLI
2. R6BE75EA, EC 4.1.2.14, 4.1.2.55
   2-dehydro-3-deoxy-6-phospho-D-gluconate -> pyruvate + D-glyceraldehyde 3-phosphate  (cytoplasm)
   Genes: ALKH_ECOLI

metacyc:4-deoxy-L-threo-hex-4-enopyranuronate degradation
1. R7358338A, EC 2.7.1.178, 2.7.1.45
   ATP + 2-dehydro-3-deoxy-D-gluconate -> H(+) + 2-dehydro-3-deoxy-6-phospho-D-gluconate + ADP  (cytoplasm)
   Genes: KDGK_ECOLI
2. R6BE75EA, EC 4.1.2.14, 4.1.2.55
   2-dehydro-3-deoxy-6-phospho-D-gluconate -> pyruvate + D-glyceraldehyde 3-phosphate  (cytoplasm)
   Genes: ALKH_ECOLI

metacyc:D-glucosaminate degradation
1. R6BE75EA, EC 4.1.2.14, 4.1.2.55
   2-dehydro-3-deoxy-6-phospho-D-gluconate -> pyruvate + D-glyceraldehyde 3-phosphate  (cytoplasm)
   Genes: ALKH_ECOLI

metacyc:fatty acid biosynthesis initiation III
1. R6ECA2A5D, EC 4.1.1.87
   H(+) + carboxyacetyl-[acyl-carrier protein] -> acetyl-[acyl-carrier protein] + CO2  (cytoplasm)
   Genes: FABB_ECOLI
2. RC1D5E0D2, EC 2.3.1.-, 2.3.1.179, 2.3.1.180, 2.3.1.41, 2.3.1.85, 2.3.1.86
   H(+) + acetyl-[acyl-carrier protein] + carboxyacetyl-[acyl-carrier protein] -> acetoacetyl-[acyl-carrier protein] + CO2 + holo-[acyl-carrier protein]  (cytoplasm)
   Genes: FABB_ECOLI or FABF_ECOLI

metacyc:4-aminobutanoate degradation II
1. R835EDBFE, EC 2.6.1.19
   4-aminobutanoate + 2-oxoglutarate -> succinate semialdehyde + L-glutamate  (cytoplasm)
   Genes: GABT_ECOLI or PUUE_ECOLI
2. R6EF38510, EC 1.2.1.16, 1.2.1.79
   succinate semialdehyde + H2O + NADP(+) -> 2 H(+) + succinate + NADPH  (cytoplasm)
   Genes: GABD_ECOLI

metacyc:4-hydroxyphenylacetate degradation
1. R6EF38510, EC 1.2.1.16, 1.2.1.79
   succinate semialdehyde + H2O + NADP(+) -> 2 H(+) + succinate + NADPH  (cytoplasm)
   Genes: GABD_ECOLI

metacyc:nicotine degradation I (pyridine pathway)
1. R835EDBFE, EC 2.6.1.19
   4-aminobutanoate + 2-oxoglutarate -> succinate semialdehyde + L-glutamate  (cytoplasm)
   Genes: GABT_ECOLI or PUUE_ECOLI
2. R6EF38510, EC 1.2.1.16, 1.2.1.79
   succinate semialdehyde + H2O + NADP(+) -> 2 H(+) + succinate + NADPH  (cytoplasm)
   Genes: GABD_ECOLI

metacyc:nicotine degradation II (pyrrolidine pathway)
1. R6EF38510, EC 1.2.1.16, 1.2.1.79
   succinate semialdehyde + H2O + NADP(+) -> 2 H(+) + succinate + NADPH  (cytoplasm)
   Genes: GABD_ECOLI

metacyc:stearate biosynthesis I (animals and fungi)
1. R6F6150A9, EC 3.1.2.2
   H2O + octadecanoyl-CoA -> H(+) + CoA + octadecanoate  (cytoplasm)
   Genes: TESB_ECOLI

metacyc:stearate biosynthesis III (fungi)
1. R6F6150A9, EC 3.1.2.2
   H2O + octadecanoyl-CoA -> H(+) + CoA + octadecanoate  (cytoplasm)
   Genes: TESB_ECOLI

kegg:C5-Branched dibasic acid metabolism
1. R6F8DFDA3, EC 2.2.1.6
   H(+) + 2 pyruvate -> (2S)-2-acetolactate + CO2  (cytoplasm)
   Genes: (ILVB_ECOLI and ILVN_ECOLI) or (ILVH_ECOLI and ILVI_ECOLI)

metacyc:(R)-acetoin biosynthesis I
1. R6F8DFDA3, EC 2.2.1.6
   H(+) + 2 pyruvate -> (2S)-2-acetolactate + CO2  (cytoplasm)
   Genes: (ILVB_ECOLI and ILVN_ECOLI) or (ILVH_ECOLI and ILVI_ECOLI)

metacyc:(R)-acetoin biosynthesis II
1. R6F8DFDA3, EC 2.2.1.6
   H(+) + 2 pyruvate -> (2S)-2-acetolactate + CO2  (cytoplasm)
   Genes: (ILVB_ECOLI and ILVN_ECOLI) or (ILVH_ECOLI and ILVI_ECOLI)

metacyc:(S)-acetoin biosynthesis
1. R6F8DFDA3, EC 2.2.1.6
   H(+) + 2 pyruvate -> (2S)-2-acetolactate + CO2  (cytoplasm)
   Genes: (ILVB_ECOLI and ILVN_ECOLI) or (ILVH_ECOLI and ILVI_ECOLI)

metacyc:L-arginine biosynthesis I (via L-ornithine)
1. R7386BAB0, EC 6.3.5.5
   H2O + 2 ATP + L-glutamine + hydrogencarbonate -> 2 H(+) + carbamoyl phosphate + 2 ADP + L-glutamate + phosphate  (cytoplasm)
   Genes: CARA_ECOLI and CARB_ECOLI
2. R70ADAFAA, EC 2.1.3.3
   carbamoyl phosphate + L-ornithine <-> H(+) + L-citrulline + phosphate  (cytoplasm)
   Genes: OTC1_ECOLI or OTC2_ECOLI

metacyc:L-arginine biosynthesis IV (archaebacteria)
1. R7386BAB0, EC 6.3.5.5
   H2O + 2 ATP + L-glutamine + hydrogencarbonate -> 2 H(+) + carbamoyl phosphate + 2 ADP + L-glutamate + phosphate  (cytoplasm)
   Genes: CARA_ECOLI and CARB_ECOLI
2. R70ADAFAA, EC 2.1.3.3
   carbamoyl phosphate + L-ornithine <-> H(+) + L-citrulline + phosphate  (cytoplasm)
   Genes: OTC1_ECOLI or OTC2_ECOLI

metacyc:L-proline biosynthesis II (from arginine)
1. R70ADAFAA, EC 2.1.3.3
   carbamoyl phosphate + L-ornithine <-> H(+) + L-citrulline + phosphate  (cytoplasm)
   Genes: OTC1_ECOLI or OTC2_ECOLI

metacyc:urea cycle
1. R70ADAFAA, EC 2.1.3.3
   carbamoyl phosphate + L-ornithine <-> H(+) + L-citrulline + phosphate  (cytoplasm)
   Genes: OTC1_ECOLI or OTC2_ECOLI